One subsystem of Path2Models BMID000000142586, a genome-scale metabolic model of Brucella melitensis (strain M28): 8 reactions and 13 genes.
The model assigns no subsystems; reactions are grouped by the KEGG pathway of their KEGG reaction, so a group may be only a fragment of its pathway. Arrows are two-way because the pipeline did not curate directions.

1. ATP:glycerone phosphotransferase, EC 2.7.1.29
   H(+) + ADP + glycerone phosphate <-> ATP + glycerone  (intracellular)
   Genes: BM28_A1629 or BM28_A1630 or BM28_A1631 or BM28_A1632

2. D-Glyceraldehyde:NAD+ oxidoreductase, EC 1.2.1.3
   H2O + D-glyceraldehyde + NAD(+) <-> 2 H(+) + NADH(2-) + D-glycerate  (intracellular)
   Genes: BM28_A0219 or BM28_B0873

3. acyl-CoA:1-acyl-sn-glycerol-3-phosphate 2-O-acyltransferase, EC 2.3.1.51
   a 1,2-diacylglycerol-3-phosphate + CoA <-> 1-acyl-sn-glycerol 3-phosphate + acyl-CoA  (intracellular)
   Genes: BM28_A1983 or BM28_A2139

4. acyl-CoA:sn-glycerol-3-phosphate 1-O-acyltransferase, EC 2.3.1.15
   CoA + 1-acyl-sn-glycerol 3-phosphate <-> acyl-CoA + sn-glycerol 3-phosphate(2-)  (intracellular)
   Genes: BM28_A0784 or BM28_B0574

5. ATP:glycerol 3-phosphotransferase, EC 2.7.1.30
   H(+) + sn-glycerol 3-phosphate(2-) + ADP <-> ATP + alditol  (intracellular)
   Genes: BM28_B0418 or BM28_B0419

6. sn-glycerol-3-phosphate phosphohydrolase, EC 3.1.3.21
   H2O + sn-glycerol 3-phosphate(2-) <-> alditol + phosphate  (intracellular)
   Genes: BM28_B0418 or BM28_B0419

7. ATP:1,2-diacylglycerol 3-phosphotransferase, EC 2.7.1.107
   H(+) + a 1,2-diacylglycerol-3-phosphate + ADP <-> ATP + 1,2-diacyl-sn-glycerol  (intracellular)
   Genes: BM28_A1023

8. 1,2-diacyl-sn-glycerol 3-phosphate phosphohydrolase, EC 3.1.3.4, 3.1.3.81
   1,2-diacyl-sn-glycerol + phosphate <-> a 1,2-diacylglycerol-3-phosphate + H2O  (intracellular)
   Genes: BM28_A1023

Subsystem: Glycerolipid metabolism